# Cardiolipin Biosynthesis CL(i-15:0/23:0/23:0/i-24:0) (SMP0288180, PW290060)

Organism: Homo sapiens
Category: Metabolite Pathway / Metabolic

## Description
Cardiolipin (CL) is an important component of the inner mitochondrial membrane where it constitutes about 20% of the total lipid composition. It is essential for the optimal function of numerous enzymes that are involved in mitochondrial energy metabolism (Wikipedia). Cardiolipin biosynthesis occurs mainly in the mitochondria, but there also exists an alternative synthesis route for CDP-diacylglycerol that takes place in the endoplasmic reticulum. This second route may supplement this pathway. All membrane-localized enzymes are coloured dark green in the image. First, dihydroxyacetone phosphate (or glycerone phosphate) from glycolysis is used by the cytosolic enzyme glycerol-3-phosphate dehydrogenase [NAD(+)] to synthesize sn-glycerol 3-phosphate. Second, the mitochondrial outer membrane enzyme glycerol-3-phosphate acyltransferase esterifies an acyl-group to the sn-1 position of sn-glycerol 3-phosphate to form 1-acyl-sn-glycerol 3-phosphate (lysophosphatidic acid or LPA). Third, the enzyme 1-acyl-sn-glycerol-3-phosphate acyltransferase converts LPA into phosphatidic acid (PA or 1,2-diacyl-sn-glycerol 3-phosphate) by esterifying an acyl-group to the sn-2 position of the glycerol backbone. PA is then transferred to the inner mitochondrial membrane to continue cardiolipin synthesis. Fourth, magnesium-dependent phosphatidate cytidylyltransferase catalyzes the conversion of PA into CDP-diacylglycerol. Fifth, CDP-diacylglycerol--glycerol-3-phosphate 3-phosphatidyltransferase synthesizes phosphatidylglycerophosphate (PGP). Sixth, phosphatidylglycerophosphatase and protein-tyrosine phosphatase dephosphorylates PGP to form phosphatidylglycerol (PG). Last, cardiolipin synthase catalyzes the synthesis of cardiolipin by transferring a phosphatidyl group from a second CDP-diacylglycerol to PG. It requires a divalent metal cation cofactor.

## Proteins
Glycerol-3-phosphate dehydrogenase [NAD(+)], cytoplasmic (GPD1, P21695); 1-Acyl-sn-glycerol-3-phosphate acyltransferase epsilon (AGPAT5, Q9NUQ2); Phosphatidate cytidylyltransferase 2 (CDS2, O95674); CDP-diacylglycerol--glycerol-3-phosphate 3-phosphatidyltransferase, mitochondrial (PGS1, Q32NB8); Phosphatidylglycerophosphatase and protein-tyrosine phosphatase 1 (PTPMT1, Q8WUK0); Cardiolipin synthase (CRLS1, Q9UJA2); Glycerol-3-phosphate acyltransferase

## Genes in the diagram
GPAM

## Metabolites
Coenzyme A; Cytidine monophosphate; Cytidine triphosphate; Dihydroxyacetone phosphate; Glycerol 3-phosphate; Hydrogen Ion; Isopentadecanoyl-CoA; LysoPA(i-15:0/0:0); NAD; NADH; PG(16:0/16:0); Phosphate; Pyrophosphate; Water

## Reactions among these elements
1. Dihydroxyacetone phosphate + NADH => Glycerol 3-phosphate + NAD; catalysed by Glycerol-3-phosphate dehydrogenase [NAD(+)], cytoplasmic (GPD1)
2. Isopentadecanoyl-CoA + Glycerol 3-phosphate => Coenzyme A + LysoPA(i-15:0/0:0); catalysed by Glycerol-3-phosphate acyltransferase

## References
PMID 16678169, PMID 21173190, PMID 22409430, PMID 16460752, PMID 24549054, PMID 7772607, PMID 14702039, PMID 17974005